# Biosynthesis of nucleotide sugars - Anas platyrhynchos (mallard)
KEGG pathway apla01250
Organism: Anas platyrhynchos (mallard) (Eukaryotes > Animals > Birds > Anseriformes)
Genes are placed on KEGG's reference pathway by orthology. The organism may not use every step.
Class: Pathway map

[CMP-Neu5Ac/Neu5Gc biosynthesis, animals, UDP-GlcNAc => CMP-Neu5Ac => CMP-Neu5Gc (module M00955, complete in this genome)]
1) UDP-N-acetyl-alpha-D-glucosamine => N-Acetyl-D-mannosamine. UDP-N-acetyl-alpha-D-glucosamine + H2O <=> N-Acetyl-D-mannosamine + UDP (R00414, EC 3.2.1.183). Catalysed by bifunctional UDP-N-acetylglucosamine 2-epimerase / N-acetylmannosamine kinase: GNE (101793177).
2) N-Acetyl-D-mannosamine => N-Acetyl-D-mannosamine 6-phosphate. ATP + N-Acetyl-D-mannosamine <=> ADP + N-Acetyl-D-mannosamine 6-phosphate (R02705, EC 2.7.1.60). Catalysed by bifunctional UDP-N-acetylglucosamine 2-epimerase / N-acetylmannosamine kinase: GNE.
3) N-Acetyl-D-mannosamine 6-phosphate => N-Acetylneuraminate 9-phosphate. N-Acetylneuraminate 9-phosphate + Orthophosphate <=> N-Acetyl-D-mannosamine 6-phosphate + Phosphoenolpyruvate + H2O (R04435, EC 2.5.1.56, 2.5.1.57). Catalysed by sialic acid synthase: NANS (101793548).
4) N-Acetylneuraminate 9-phosphate => N-Acetylneuraminate. N-Acetylneuraminate 9-phosphate + H2O <=> N-Acetylneuraminate + Orthophosphate (R01805, EC 3.1.3.29). Catalysed by N-acylneuraminate-9-phosphatase: NANP (101797319).
5) N-Acetylneuraminate <=> CMP-N-acetylneuraminate. CTP + N-Acetylneuraminate <=> Diphosphate + CMP-N-acetylneuraminate (R01117, EC 2.7.7.43). Catalysed by N-acylneuraminate/3-deoxy-D-glycero-D-galacto-nononate cytidylyltransferase: CMAS (101797002).
6) CMP-N-acetylneuraminate <=> CMP-N-glycoloylneuraminate. Reaction R01115. No gene is listed for this step.

[UDP-GlcNAc biosynthesis, eukaryotes, Fru-6P => UDP-GlcNAc (module M00892, complete in this genome)]
1) D-Fructose 6-phosphate => D-Glucosamine 6-phosphate. L-Glutamine + D-Fructose 6-phosphate <=> L-Glutamate + D-Glucosamine 6-phosphate (R00768, EC 2.6.1.16). Catalysed by glutamine---fructose-6-phosphate transaminase (isomerizing): GFPT2 (101798822), GFPT1 (119713476).
2) D-Glucosamine 6-phosphate => N-Acetyl-D-glucosamine 6-phosphate. Acetyl-CoA + D-Glucosamine 6-phosphate <=> CoA + N-Acetyl-D-glucosamine 6-phosphate (R02058, EC 2.3.1.4). Catalysed by glucosamine-phosphate N-acetyltransferase: GNPNAT1 (101791122).
3) N-Acetyl-D-glucosamine 6-phosphate <=> N-Acetyl-alpha-D-glucosamine 1-phosphate (R08193, EC 5.4.2.3). Catalysed by phosphoacetylglucosamine mutase: PGM3 (101803644).
4) N-Acetyl-alpha-D-glucosamine 1-phosphate => UDP-N-acetyl-alpha-D-glucosamine. UTP + N-Acetyl-alpha-D-glucosamine 1-phosphate <=> Diphosphate + UDP-N-acetyl-alpha-D-glucosamine (R00416, EC 2.7.7.23). Catalysed by UDP-N-acetylglucosamine/UDP-N-acetylgalactosamine diphosphorylase: UAP1 (101799447), UAP1L1 (101802927).

[UDP-Glc biosynthesis, Glc => UDP-Glc (module M00549, complete in this genome)]
1) alpha-D-Glucose => alpha-D-Glucose 6-phosphate. ATP + alpha-D-Glucose <=> ADP + alpha-D-Glucose 6-phosphate (R01786, EC 2.7.1.1, 2.7.1.2). Catalysed by hexokinase: 101794107, 101794283, HK3 (101805035), HK2 (119713467); glucokinase: GCK (119715227).
2) alpha-D-Glucose 6-phosphate => D-Glucose 1-phosphate. D-Glucose 1-phosphate <=> alpha-D-Glucose 6-phosphate (R00959, EC 5.4.2.2). Catalysed by phosphoglucomutase: PGM1 (101790428); phosphoglucomutase / phosphopentomutase: PGM2 (101791560).
3) D-Glucose 1-phosphate => UDP-glucose. UTP + D-Glucose 1-phosphate <=> Diphosphate + UDP-glucose (R00289, EC 2.7.7.9). Catalysed by UTP--glucose-1-phosphate uridylyltransferase: UGP2 (101794672).

[GDP-Man biosynthesis, Man => GDP-Man (module M01015, complete in this genome)]
1) D-Mannose => D-Mannose 6-phosphate. ATP + D-Mannose <=> ADP + D-Mannose 6-phosphate (R01326, EC 2.7.1.1). Catalysed by hexokinase: 101794107, 101794283, HK3, HK2.
2) D-Mannose 6-phosphate <=> D-Mannose 1-phosphate (R01818, EC 5.4.2.8). Catalysed by phosphomannomutase: PMM1 (101794514), PMM2 (101802718).
3) D-Mannose 1-phosphate => GDP-mannose. GTP + D-Mannose 1-phosphate <=> Diphosphate + GDP-mannose (R00885, EC 2.7.7.13). Catalysed by mannose-1-phosphate guanylyltransferase: GMPPB (101793122), GMPPA (119717443).

[UDP-Gal biosynthesis, Gal => UDP-Gal (module M00554, complete in this genome)]
1) alpha-D-Galactose => alpha-D-Galactose 1-phosphate. ATP + alpha-D-Galactose <=> ADP + alpha-D-Galactose 1-phosphate (R01092, EC 2.7.1.6). Catalysed by galactokinase: GALK1 (101799347).
2) alpha-D-Galactose 1-phosphate => UDP-alpha-D-galactose. UDP-glucose + alpha-D-Galactose 1-phosphate <=> D-Glucose 1-phosphate + UDP-alpha-D-galactose (R00955, EC 2.7.7.12). Catalysed by UDPglucose--hexose-1-phosphate uridylyltransferase: GALT (113840180).

[GDP-L-Fuc biosynthesis, GDP-Man => GDP-L-Fuc (module M01016, complete in this genome)]
1) GDP-mannose => GDP-4-dehydro-6-deoxy-D-mannose. GDP-mannose <=> GDP-4-dehydro-6-deoxy-D-mannose + H2O (R00888, EC 4.2.1.47). Catalysed by GDPmannose 4,6-dehydratase: GMDS (101802870).
2) GDP-4-dehydro-6-deoxy-D-mannose => GDP-L-fucose. GDP-L-fucose + NADP+ <=> GDP-4-dehydro-6-deoxy-D-mannose + NADPH + H+ (R05692, EC 1.1.1.271). Catalysed by GDP-L-fucose synthase: GFUS (101791617).

[GDP-L-Fuc biosynthesis, L-Fuc => GDP-L-Fuc (module M01001, complete in this genome)]
1) L-Fucose => L-Fucose 1-phosphate. ATP + L-Fucose <=> ADP + L-Fucose 1-phosphate (R03161, EC 2.7.1.52). Catalysed by fucokinase: FCSK (101793742).
2) L-Fucose 1-phosphate => GDP-L-fucose. GTP + L-Fucose 1-phosphate <=> Diphosphate + GDP-L-fucose (R01951, EC 2.7.7.30). Catalysed by fucose-1-phosphate guanylyltransferase: FPGT (101793711).

[UDP-Xyl/L-Ara biosynthesis, UDP-Glc => UDP-Xyl => UDP-L-Ala (module M00997, partly present)]
1) UDP-glucose => UDP-glucuronate. UDP-glucose + H2O + 2 NAD+ <=> UDP-glucuronate + 2 NADH + 2 H+ (R00286, EC 1.1.1.22). Catalysed by UDPglucose 6-dehydrogenase: UGDH (101795172).
2) UDP-glucuronate => UDP-D-xylose. UDP-glucuronate <=> UDP-D-xylose + CO2 (R01384, EC 4.1.1.35). Catalysed by UDP-glucuronate decarboxylase: UXS1 (101802454).
3) UDP-D-xylose <=> UDP-L-arabinose. Reaction R01473. No gene is listed for this step.

[Further reactions]
dTDP-glucose => dTDP-4-oxo-6-deoxy-D-glucose. dTDP-glucose <=> dTDP-4-oxo-6-deoxy-D-glucose + H2O (R06513, EC 4.2.1.46). Catalysed by dTDP-glucose 4,6-dehydratase: TGDS (101793273).
D-Fructose 6-phosphate <=> D-Mannose 6-phosphate. D-Mannose 6-phosphate <=> D-Fructose 6-phosphate (R00772, EC 5.3.1.8). Catalysed by mannose-6-phosphate isomerase: MPI (101791739).
N-Acetyl-alpha-D-galactosamine 1-phosphate => UDP-N-acetyl-D-galactosamine. UTP + N-Acetyl-alpha-D-galactosamine 1-phosphate <=> Diphosphate + UDP-N-acetyl-D-galactosamine (R10183, EC 2.7.7.83). Catalysed by UDP-N-acetylglucosamine/UDP-N-acetylgalactosamine diphosphorylase: UAP1, UAP1L1.
D-Mannose 6-phosphate => 3-Deoxy-D-glycero-D-galacto-non-2-ulopyranosonate 9-phosphate. Phosphoenolpyruvate + D-Mannose 6-phosphate + H2O <=> 3-Deoxy-D-glycero-D-galacto-non-2-ulopyranosonate 9-phosphate + Orthophosphate (R11439, EC 2.5.1.132). Catalysed by sialic acid synthase: NANS.
3-Deoxy-D-glycero-D-galacto-non-2-ulopyranosonate => CMP-3-deoxy-D-glycero-D-galacto-non-2-ulopyranosonate. CTP + 3-Deoxy-D-glycero-D-galacto-non-2-ulopyranosonate <=> Diphosphate + CMP-3-deoxy-D-glycero-D-galacto-non-2-ulopyranosonate (R11441, EC 2.7.7.92). Catalysed by N-acylneuraminate/3-deoxy-D-glycero-D-galacto-nononate cytidylyltransferase: CMAS.
myo-Inositol => D-Glucuronate. myo-Inositol + Oxygen <=> D-Glucuronate + H2O (R01184, EC 1.13.99.1). Catalysed by inositol oxygenase: MIOX (119718727).
UDP-glucose <=> UDP-alpha-D-galactose (R00291, EC 5.1.3.2). Catalysed by UDP-glucose 4-epimerase: GALE (119713618).
alpha-D-Glucose 6-phosphate <=> D-Fructose 6-phosphate (R13199, EC 5.3.1.9). Catalysed by glucose-6-phosphate isomerase: GPI (101797601).
D-Fructose => D-Fructose 6-phosphate. ATP + D-Fructose <=> ADP + D-Fructose 6-phosphate (R00760, EC 2.7.1.1). Catalysed by hexokinase: 101794107, 101794283, HK3, HK2.
D-Glucosamine => D-Glucosamine 6-phosphate. ATP + D-Glucosamine <=> ADP + D-Glucosamine 6-phosphate (R01961, EC 2.7.1.1). Catalysed by hexokinase: 101794107, 101794283, HK3, HK2.
N-Acetyl-D-galactosamine => N-Acetyl-alpha-D-galactosamine 1-phosphate. N-Acetyl-D-galactosamine + ATP <=> N-Acetyl-alpha-D-galactosamine 1-phosphate + ADP (R08967, EC 2.7.1.157). Catalysed by N-acetylgalactosamine kinase: GALK2 (101800821).

[Modules complete in this genome]
UDP-Glc biosynthesis, Glc => UDP-Glc (M00549)
UDP-Gal biosynthesis, Gal => UDP-Gal (M00554)
UDP-GlcNAc biosynthesis, eukaryotes, Fru-6P => UDP-GlcNAc (M00892)
CMP-Neu5Ac/Neu5Gc biosynthesis, animals, UDP-GlcNAc => CMP-Neu5Ac => CMP-Neu5Gc (M00955)
GDP-L-Fuc biosynthesis, GDP-Man => GDP-L-Fuc (M01016)
GDP-Man biosynthesis, Man => GDP-Man (M01015)
GDP-L-Fuc biosynthesis, L-Fuc => GDP-L-Fuc (M01001)
GDP-Man biosynthesis, Fru-6P => GDP-Man (M01000)
